One subsystem of AGORA2 Salmonella enterica subsp enterica serovar Agona str 54 O 08, a genome-scale metabolic model of Salmonella enterica subsp enterica serovar Agona str 54 O 08, version 2.01: 15 reactions and 23 genes.

reaction | equation | compartment | EC | gene rule | PMID
4-amino-5-hydroxymethyl-2-methylpyrimidine synthetase | 5-amino-1-(5-phospho-D-ribosyl)imidazole + H2O => 4-Amino-5-hydroxymethyl-2-methylpyrimidine + glycolaldehyde + 0.5 O2 + phosphate | cytosol | - | SA54_RS27880 | -
hydroxymethylpyrimidine kinase (ATP) | 4-Amino-5-hydroxymethyl-2-methylpyrimidine + ATP => 4-Amino-2-methyl-5-phosphomethylpyrimidine + ADP + H+ | cytosol | 2.7.1.49 | SA54_RS21660 | -
phosphomethylpyrimidine kinase | 4-Amino-2-methyl-5-phosphomethylpyrimidine + ATP => 2-Methyl-4-amino-5-hydroxymethylpyrimidine diphosphate + ADP | cytosol | 2.7.4.7 | 1265626.3.3313_18.peg | -
thiamine-phosphate diphosphorylase | 2-Methyl-4-amino-5-hydroxymethylpyrimidine diphosphate + 4-Methyl-5-(2-phosphoethyl)-thiazole + H+ => Diphosphate + Thiamin monophosphate | cytosol | 2.5.1.3 | SA54_RS27875 | -
Thiamin Phosphatase | H2O + Thiamin monophosphate => phosphate + Thiamin | cytosol | 3.1.3.1, 3.1.3.100, 3.1.3.2 | WP_000830109.1 | -
thiamine kinase | ATP + Thiamin => ADP + H+ + Thiamin monophosphate | cytosol | 2.7.1.89 | (WP_001257320.1 or SA54_RS20880) or WP_001030540.1 | -
thiamine-phosphate kinase | ATP + Thiamin monophosphate => ADP + Thiamine diphosphate | cytosol | 2.7.4.16 | WP_000752134.1 or SA54_RS10040 | -
Thiamine-phosphate diphosphorylase | 2-Methyl-4-amino-5-hydroxymethylpyrimidine diphosphate + 4-Methyl-5-[2-(phosphonooxy)ethyl]-1,3-thiazole-2-carboxylate + 2 H+ <=> CO2 + Diphosphate + Thiamin monophosphate | cytosol | - | 1265626.3.4684_5.peg | -
thiaminase | H2O + Thiamin => 4-Amino-5-hydroxymethyl-2-methylpyrimidine + 4-Methyl-5-(2-hydroxyethyl)-thiazole + H+ | cytosol | 3.5.99.2 | WP_001237059.1 or SA54_RS17160 | -
hydroxyethylthiazole kinase | 4-Methyl-5-(2-hydroxyethyl)-thiazole + ATP => 4-Methyl-5-(2-phosphoethyl)-thiazole + ADP + H+ | cytosol | 2.7.1.50 | SA54_RS21655 or WP_001182167.1 | -
4-amino-2-methyl-5-phosphomethylpyrimidine synthetase | 5-amino-1-(5-phospho-D-ribosyl)imidazole + H2O + NAD+ => 4-Amino-2-methyl-5-phosphomethylpyrimidine + 2 Formate + 3 H+ + NADH | cytosol | - | - | -
4-amino-2-methyl-5-phosphomethylpyrimidine synthetase | 5-amino-1-(5-phospho-D-ribosyl)imidazole + S-Adenosyl-L-methionine => 4-Amino-2-methyl-5-phosphomethylpyrimidine + carbon monoxide + 5-Deoxyadenosine + Formate + 2 H+ + L-methionine | cytosol | - | 1265626.3.4685_16.peg | -
tRNA uracil 4-sulfurtransferase | Adenylyl-[ThiS protein] + S-sulfanylcysteine-[IscS protein] + NADPH <=> AMP + HS-[IscS protein] + NADP+ + Thiocarboxy-[ThiS protein] | cytosol | - | 1265626.3.752_21.peg | -
Thiazole synthase | 1-deoxy-D-xylulose 5-phosphate + Iminoglycine + Thiocarboxy-[ThiS protein] <=> 2-[(2R,5Z)-2-Carboxy-4-methylthiazol-5(2H)-ylidene]ethyl phosphate + 2 H2O + H+ + [ThiS protein] | cytosol | - | 1265626.3.4681.peg | -
thiazole phosphate synthesis | ATP + L-cysteine + 1-deoxy-D-xylulose 5-phosphate + L-tyrosine => 4-Hydroxy-benzyl alcohol + 4-Methyl-5-(2-phosphoethyl)-thiazole + L-alanine + AMP + CO2 + H2O + H+ + Diphosphate | cytosol | - | SA54_RS27860 and (WP_001166842.1 or SA54_RS27865) and SA54_RS27870 and WP_000143862.1 and unknown genes | -

Subsystem: Thiamine metabolism